Porphyrin and chlorophyll metabolism in Erysipelothrix rhusiopathiae (strain Fujisawa)
Subsystem of Path2Models BMID000000140695, a genome-scale metabolic model of Erysipelothrix rhusiopathiae (strain Fujisawa). It holds 4 reactions and 3 genes.
The model assigns no subsystems; reactions are grouped by the KEGG pathway of their KEGG reaction, so a group may be only a fragment of its pathway. Arrows are two-way because the pipeline did not curate directions.

reaction | equation | compartment | EC | gene rule | PMID
MNXR4671_i: R04594 | alpha-ribazole + phosphate <=> alpha-ribazole 5'-phosphate(2-) + H2O | intracellular | 3.1.3.73 | ERH_RS08635 [ERH_1685] | -
MNXR48752_i: L-glutamate:tRNA(Glu) ligase (AMP-forming) | ATP + L-glutamate + tRNA(Glu) <=> diphosphate(3-) + AMP + L-glutamyl-tRNA(Glu) | intracellular | 6.1.1.17, 6.1.1.24 | gltX [ERH_1638] | -
MNXR1273_i: coproporphyrinogen-III:S-adenosyl-L-methionine oxidoreductase(decarboxylating) | 2 CO(2) + 2 5'-deoxyadenosine + protoporphyrinogen(2-) + 2 L-methionine zwitterion <=> 2 S-adenosyl-L-methionine + coproporphyrinogen III(4-) | intracellular | 1.3.99.22 | hemW [ERH_0486] | -
MNXR1272_i: Coproporphyrinogen:oxygen oxidoreductase(decarboxylating) | 2 H(+) + dioxygen + coproporphyrinogen III(4-) <=> 2 CO(2) + 2 H2O + protoporphyrinogen(2-) | intracellular | 1.3.3.3 | hemW [ERH_0486] | -